Nucleotides in Streptomyces coelicolor A3(2)
Subsystem of sci_secondary_model (kaist-sbml/gem), a genome-scale metabolic model of Streptomyces coelicolor A3(2). It holds 4 reactions and 1 gene.
The model file names no subsystems; reactions are grouped by the subsystem or pathway that their identifiers have in BiGG, VMH, KEGG or MetaCyc, so a group may be only a fragment of its pathway.

1. 5'-nucleotidase (UMP) (NTD2e), EC 3.1.3.5
   H2O + UMP => Phosphate + Uridine  (extracellular)
   Genes: B446_RS18035

2. 5'-nucleotidase (CMP) (NTD4e), EC 3.1.3.5, 3.1.3.91
   CMP + H2O => Cytidine + Phosphate  (extracellular)
   Genes: B446_RS18035

3. 5'-nucleotidase (AMP) (NTD7e), EC 3.1.3.5
   AMP + H2O => Adenosine + Phosphate  (extracellular)
   Genes: B446_RS18035

4. 5'-nucleotidase (GMP) (NTD9e), EC 3.1.3.5
   GMP + H2O => Guanosine + Phosphate  (extracellular)
   Genes: B446_RS18035